One subsystem of AGORA2 Escherichia coli HM26, a genome-scale metabolic model of Escherichia coli HM26, version 2.01: 20 reactions and 16 genes.

- Glyceraldehyde 3-phosphate + proton + Pyruvate => Carbon dioxide + 1-deoxy-D-xylulose 5-phosphate in the cytosol. 1-deoxy-D-xylulose 5-phosphate synthase (EC 4.1.3.37), encoded by 1308540.3.4403.peg.
- 1-deoxy-D-xylulose 5-phosphate + proton + Nicotinamide adenine dinucleotide phosphate - reduced <=> 2-C-methyl-D-erythritol 4-phosphate + Nicotinamide adenine dinucleotide phosphate in the cytosol. 1-deoxy-D-xylulose reductoisomerase, reversible (EC 1.1.1.267), encoded by HM26_RS01900 or WP_000811923.1.
- 2-C-methyl-D-erythritol 4-phosphate + CTP + proton => 4-(cytidine 5-diphospho)-2-C-methyl-D-erythritol + Diphosphate in the cytosol. 2-C-methyl-D-erythritol 4-phosphate cytidylyltransferase (EC 2.7.7.60), encoded by HM26_RS15060 or WP_000246131.1.
- 4-(cytidine 5-diphospho)-2-C-methyl-D-erythritol + ATP => 2-phospho-4-(cytidine 5-diphospho)-2-C-methyl-D-erythritol + ADP + proton in the cytosol. 4-(cytidine 5-diphospho)-2-C-methyl-D-erythritol kinase (EC 2.7.1.148), encoded by HM26_RS19385.
- 2-phospho-4-(cytidine 5-diphospho)-2-C-methyl-D-erythritol => 2-C-methyl-D-erythritol 2,4-cyclodiphosphate + CMP in the cytosol. 2-C-methyl-D-erythritol 2,4-cyclodiphosphate synthase (EC 4.6.1.12), encoded by HM26_RS15065 or WP_001219242.1.
- 2-C-methyl-D-erythritol 2,4-cyclodiphosphate + Nicotinamide adenine dinucleotide - reduced => 1-hydroxy-2-methyl-2-(E)-butenyl 4-diphosphate + Water + Nicotinamide adenine dinucleotide in the cytosol. 2C-methyl-D-erythritol 2,4 cyclodiphosphate dehydratase (EC 1.17.7.1), encoded by HM26_RS07385.
- 1-hydroxy-2-methyl-2-(E)-butenyl 4-diphosphate + proton + Nicotinamide adenine dinucleotide - reduced => Dimethylallyl diphosphate + Water + Nicotinamide adenine dinucleotide in the cytosol. 1-hydroxy-2-methyl-2-(E)-butenyl 4-diphosphate reductase (dmpp) (EC 1.17.1.2), encoded by HM26_RS01170 or WP_001166395.1.
- Aspulvinone E + 2 Dimethylallyl diphosphate <=> Aspulvinone H + 2 Diphosphate in the cytosol. Dimethylallyl-diphosphate:aspulvinone-E dimethylallyltransferase, encoded by HM26_RS13460.
- 1-hydroxy-2-methyl-2-(E)-butenyl 4-diphosphate + proton + Nicotinamide adenine dinucleotide phosphate - reduced <=> Dimethylallyl diphosphate + Water + Nicotinamide adenine dinucleotide phosphate in the cytosol. 4-hydroxy-3-methylbut-2-enyl diphosphate reductase (NADP), reversible (EC 1.17.1.2), encoded by WP_001166395.1 or HM26_RS01170.
- Dimethylallyl diphosphate + Leachianone G <=> Diphosphate + Sophoraflavanone G in the cytosol. dimethylallyl-diphosphate:leachianone-G 2-dimethylallyltransferase, encoded by HM26_RS17245.
- Dimethylallyl diphosphate + Naringenin <=> Flavaprenin + Diphosphate in the cytosol. dimethylallyl-diphosphate:naringenin 8-dimethylallyltransferase, encoded by HM26_RS11235.
- 1-hydroxy-2-methyl-2-(E)-butenyl 4-diphosphate + proton + Nicotinamide adenine dinucleotide - reduced => Water + Isopentenyl diphosphate + Nicotinamide adenine dinucleotide in the cytosol. 1-hydroxy-2-methyl-2-(E)-butenyl 4-diphosphate reductase (ipdp) (EC 1.17.1.2), encoded by WP_001166395.1 or HM26_RS01170.
- 2-trans,6-trans,10-trans-geranylgeranyl diphosphate(3-) + Isopentenyl diphosphate => all-trans-Pentaprenyl diphosphate + Diphosphate in the cytosol. geranylgeranyltranstransferase (EC 2.5.1.81), encoded by HM26_RS08970.
- Isopentenyl diphosphate + all-trans-Pentaprenyl diphosphate => all-trans-Hexaprenyl diphosphate + Diphosphate in the cytosol. trans-pentaprenyltranstransferase (EC 2.5.1.90), encoded by HM26_RS08970.
- all-trans-Hexaprenyl diphosphate + Isopentenyl diphosphate => all-trans-Heptaprenyl diphosphate + Diphosphate in the cytosol. trans-hexaprenyltranstransferase (EC 2.5.1.30), encoded by HM26_RS08970.
- all-trans-Heptaprenyl diphosphate + Isopentenyl diphosphate => all-trans-Octaprenyl diphosphate + Diphosphate in the cytosol. all-trans-Heptaprenyltransferase (EC 2.5.1.90), encoded by HM26_RS08970.
- Farnesyl diphosphate + 4 Isopentenyl diphosphate => all-trans-Heptaprenyl diphosphate + 4 Diphosphate in the cytosol. prenyl transferase (EC 2.5.1.30), no gene assigned.
- 1-hydroxy-2-methyl-2-(E)-butenyl 4-diphosphate + proton + Nicotinamide adenine dinucleotide phosphate - reduced => Water + Isopentenyl diphosphate + Nicotinamide adenine dinucleotide phosphate in the cytosol. isopentenyl-diphosphateNAD(P)+ oxidoreductase (EC 1.17.1.2), encoded by WP_001166395.1 or HM26_RS01170.
- Water + O2 + Prenyl-L-cysteine => L-cysteine + Hydrogen peroxide + Prenal in the cytosol. S-prenyl-L-cysteine:oxygen oxidoreductase, encoded by WP_001295196.1.
- 4-hydroxybenzoate + all-trans-Nonaprenyl diphosphate; solanesyl diphosphate <=> Nonaprenyl-4-hydroxybenzoate + Diphosphate in the cytosol. solanesyl-diphosphate:4-hydroxybenzoate nonaprenyltransferase, encoded by HM26_RS13460.

Subsystem: Terpenoid backbone biosynthesis